# Ubiquinone and other terpenoid-quinone biosynthesis - Haemophilus influenzae 723
KEGG pathway hix00130
Organism: Haemophilus influenzae 723 (Prokaryotes > Bacteria > other Gammaproteobacteria > Haemophilus)
Derived from the reference map by orthology, which does not show that the pathway is active here.
Class: Metabolism > Metabolism of cofactors and vitamins

Ubiquinone (UQ), also called coenzyme Q, and plastoquinone (PQ) are electron carriers in oxidative phosphorylation and photosynthesis, respectively. The quinoid nucleus of ubiquinone is derived from the shikimate pathway; 4-hydroxybenzoate is directly formed from chorismate in bacteria, while it can be formed from either chorismate or tyrosine in yeast. The following biosynthesis of terpenoid moiety involves reactions of prenylation, decarboxylation, and three hydroxylations alternating with three methylations. The order of these reactions are somewhat different between bacteria and yeast. Phylloquinone (vitamin K1), menaquinone (vitamin K2), and tocopherol (vitamin E) are fat-soluble vitamins. Phylloquinone is a compound present in all photosynthetic plants serving as a cofactor for photosystem I-mediated electron transport. Menaquinone is an obligatory component of the electron-transfer pathway in bacteria.

## Menaquinone biosynthesis, chorismate (+ polyprenyl-PP) => menaquinol (module M00116, partly present)
1. Chorismate <=> Isochorismate (R01717, EC 5.4.4.2). Catalysed by menaquinone-specific isochorismate synthase: menF (NTHI723_01409).
2. Isochorismate => 2-Succinyl-5-enolpyruvyl-6-hydroxy-3-cyclohexene-1-carboxylate. Isochorismate + 2-Oxoglutarate <=> 2-Succinyl-5-enolpyruvyl-6-hydroxy-3-cyclohexene-1-carboxylate + CO2 (R08165, EC 2.2.1.9). Catalysed by 2-succinyl-5-enolpyruvyl-6-hydroxy-3-cyclohexene-1-carboxylate synthase: menD (NTHI723_01410).
3. 2-Succinyl-5-enolpyruvyl-6-hydroxy-3-cyclohexene-1-carboxylate => (1R,6R)-6-Hydroxy-2-succinylcyclohexa-2,4-diene-1-carboxylate. 2-Succinyl-5-enolpyruvyl-6-hydroxy-3-cyclohexene-1-carboxylate <=> (1R,6R)-6-Hydroxy-2-succinylcyclohexa-2,4-diene-1-carboxylate + Pyruvate (R08166, EC 4.2.99.20). Catalysed by 2-succinyl-6-hydroxy-2,4-cyclohexadiene-1-carboxylate synthase: menH (NTHI723_01411).
4. (1R,6R)-6-Hydroxy-2-succinylcyclohexa-2,4-diene-1-carboxylate => 2-Succinylbenzoate. 2-Succinylbenzoate + H2O <=> (1R,6R)-6-Hydroxy-2-succinylcyclohexa-2,4-diene-1-carboxylate (R04031, EC 4.2.1.113). Catalysed by o-succinylbenzoate synthase: menC (NTHI723_00644).
5. 2-Succinylbenzoate => 2-Succinylbenzoyl-CoA. ATP + 2-Succinylbenzoate + CoA <=> AMP + Diphosphate + 2-Succinylbenzoyl-CoA (R04030, EC 6.2.1.26). Catalysed by o-succinylbenzoate---CoA ligase: menE (NTHI723_01510).
6. 2-Succinylbenzoyl-CoA <=> 1,4-Dihydroxy-2-naphthoyl-CoA. 2-Succinylbenzoyl-CoA <=> 1,4-Dihydroxy-2-naphthoyl-CoA + H2O (R07263, EC 4.1.3.36). Catalysed by naphthoate synthase: menB (NTHI723_00645).
7. 1,4-Dihydroxy-2-naphthoyl-CoA => 1,4-Dihydroxy-2-naphthoate. 1,4-Dihydroxy-2-naphthoyl-CoA + H2O <=> 1,4-Dihydroxy-2-naphthoate + CoA (R07262, EC 3.1.2.28). Catalysed by 1,4-dihydroxy-2-naphthoyl-CoA hydrolase: NTHI723_00483.
8. 1,4-Dihydroxy-2-naphthoate + all-trans-Polyprenyl diphosphate => Demethylmenaquinol. all-trans-Polyprenyl diphosphate + 1,4-Dihydroxy-2-naphthoate <=> Demethylmenaquinol + Diphosphate + CO2 (R10757, EC 2.5.1.74). Catalysed by 1,4-dihydroxy-2-naphthoate polyprenyltransferase: menA (NTHI723_01183).
9. Demethylmenaquinol => Menaquinol. Reaction R09736. No gene is listed for this step.

## Further reactions
* Phylloquinone => Phylloquinol. Phylloquinone + NADH + H+ <=> Phylloquinol + NAD+ (R03816, EC 1.6.5.2). Catalysed by NAD(P)H dehydrogenase (quinone): kefF (NTHI723_00031).
* Menaquinone => Menaquinol. Menaquinone + H+ + NADH <=> Menaquinol + NAD+ (R02964, EC 1.6.5.2). Catalysed by NAD(P)H dehydrogenase (quinone): kefF.

## Compounds on the reference map, across all species
L-Tyrosine; 4-Hydroxybenzoate; p-Coumaroyl-CoA; Chorismate; Geranyl diphosphate; Geranylgeranyl diphosphate; Ubiquinol; trans-Cinnamate; Homogentisate; 4-Coumarate; Menaquinone; Isochorismate; 3-(4-Hydroxyphenyl)pyruvate; Phylloquinone; alpha-Tocopherol; gamma-Tocopherol; 2-Succinylbenzoate; 4-Hydroxybenzoyl-CoA; 2-Succinylbenzoyl-CoA; Phylloquinol; 1,4-Dihydroxy-2-naphthoate; (R)-3-(4-Hydroxyphenyl)lactate; 4-(beta-D-Glucosyloxy)benzoate; all-trans-Nonaprenyl diphosphate; Phytyl diphosphate; 2-Polyprenylphenol; (1R,6R)-6-Hydroxy-2-succinylcyclohexa-2,4-diene-1-carboxylate; Menaquinol; all-trans-Polyprenyl diphosphate; 4-Hydroxy-3-polyprenylbenzoate; Vitamin K1 epoxide; Spirodilactone; Geranylhydroquinone; 2-Phytyl-1,4-naphthoquinone; delta-Tocopherol; beta-Tocopherol; alpha-Tocotrienol; beta-Tocotrienol; gamma-Tocotrienol; delta-Tocotrienol; 1,4-Dihydroxy-2-naphthoyl-CoA; 2-Methyl-6-phytylquinol; 2,3-Dimethyl-5-phytylquinol; 2-Succinyl-5-enolpyruvyl-6-hydroxy-3-cyclohexene-1-carboxylate; Plastoquinol-9; Futalosine; Dehypoxanthine futalosine; Cyclic dehypoxanthine futalosine; 1,4-Dihydroxy-6-naphthoate; Shikonin; 2-Polyprenyl-6-hydroxyphenol; 2-Polyprenyl-6-methoxyphenol; 3,4-Dihydroxy-5-polyprenylbenzoate; 3-Methoxy-4-hydroxy-5-polyprenylbenzoate; 2-Methyl-6-solanyl-1,4-benzoquinol; Geranyl-hydroxybenzoate; 3''-Hydroxy-geranylhydroquinone; Deoxyshikonin; Dihydroechinofuran; Dihydroshikonofuran; Demethylmenaquinol; 2-Methoxy-6-all-trans-polyprenyl-1,4-benzoquinol; 5-Methoxy-2-methyl-3-(all-trans-polyprenyl)benzene-1,4-diol; 2,3-Epoxymenaquinone; 6-Geranylgeranyl-2-methylbenzene-1,4-diol; 6-Geranylgeranyl-2,3-dimethylbenzene-1,4-diol; 3-[(1-Carboxyvinyl)oxy]benzoate; 6-Amino-6-deoxyfutalosine; Demethylphylloquinol; 3-Demethylubiquinol; 2-Carboxy-1,4-naphthoquinone

## Related pathways
* Oxidative phosphorylation; Phenylalanine, tyrosine and tryptophan biosynthesis; Terpenoid backbone biosynthesis
